Dietary fiber binding in Homo sapiens
Subsystem of Naive_SpecificModel_matlab (HelikarLab/COMO), a genome-scale metabolic model of Homo sapiens. It holds 12 reactions.

1. Binding of betaglucans with glycocholate in the intestinal lumen, reducing serum cholsterol levels. (BGLUGCHe)
   Beta-Glucans + Glycocholate → Beta Glucan-Glycocholate Complex  (extracellular)
   Evidence: PMID 18302966
   Note: oxidized beta glucan forms binds the bile acids more effectively. beta glucan binds bile acids and leads to enhanced excretion, there by the 7-alpha hydroxylase pathway is activated laeding to increased cholesterol catabolism for synthesis of more bile acids (regulates cholesterol metabolism). however the decreased serum cholesterol levels are brought about by many other cumulative effects (water unstirred action of dieatary fibres, glycemic role etc) (PMID: 18302966, Gunness P, Gidley MJ. (2010). Food & Function 1: 149-55).

2. Binding of betaglucans with taurocholate in the intestinal lumen, reducing serum cholsterol levels. (BGLUTCHLe)
   Beta-Glucans + Taurocholic acid → Beta Glucan-Taurocholic Acid Complex  (extracellular)
   Evidence: PMID 18302966
   Note: oxidized beta glucan forms binds the bile acids more effectively. beta glucan binds bile acids and leads to enhanced excretion, there by the 7-alpha hydroxylase pathway is activated laeding to increased cholesterol catabolism for synthesis of more bile acids (regulates cholesterol metabolism). however the decreased serum cholesterol levels are brought about by many other cumulative effects (water unstirred action of dieatary fibres, glycemic role etc) (PMID: 18302966, Gunness P, Gidley MJ. (2010). Food & Function 1: 149-55).

3. Binding of betaglucans with taurodeoxycholate in the intestinal lumen, reducing serum cholsterol levels. (BGLUTDECHOe)
   Beta-Glucans + Taurodeoxycholic Acid → Beta Glucan-Taurodeoxycholic Acid Complex  (extracellular)
   Evidence: PMID 18302966
   Note: oxidized beta glucan forms binds the bile acids more effectively. beta glucan binds bile acids and leads to enhanced excretion, there by the 7-alpha hydroxylase pathway is activated laeding to increased cholesterol catabolism for synthesis of more bile acids (regulates cholesterol metabolism). however the decreased serum cholesterol levels are brought about by many other cumulative effects (water unstirred action of dieatary fibres, glycemic role etc) (PMID: 18302966, Gunness P, Gidley MJ. (2010). Food & Function 1: 149-55).

4. Binding of guar gums with deoxyxholic acid in the intestinal lumen, reducing serum cholsterol levels. (GUMDCHAe)
   Deoxycholate + Gums → Guar Gum-Deoxyxholic Acid Complex  (extracellular)
   Evidence: PMID 18302966
   Note: guar gum binds bile acids and leads to enhanced excretion, there by the 7-alpha hydroxylase pathway is activated laeding to increased cholesterol catabolism for synthesis of more bile acids (regulates cholesterol metabolism). however the decreased serum cholesterol levels are brought about by many other cumulative effects (water unstirred action of dieatary fibres, glycemic role etc) (PMID: 18302966, Gunness P, Gidley MJ. (2010). Food & Function 1: 149-55).

5. Binding of guar gums with glycocholate in the intestinal lumen, reducing serum cholsterol levels. (GUMGCHLe)
   Glycocholate + Gums → Guar Gum-Glycocholate Complex  (extracellular)
   Evidence: PMID 18302966
   Note: guar gum binds bile acids and leads to enhanced excretion, there by the 7-alpha hydroxylase pathway is activated laeding to increased cholesterol catabolism for synthesis of more bile acids (regulates cholesterol metabolism). however the decreased serum cholesterol levels are brought about by many other cumulative effects (water unstirred action of dieatary fibres, glycemic role etc) (PMID: 18302966, Gunness P, Gidley MJ. (2010). Food & Function 1: 149-55).

6. Binding of guar gums with taurocholate in the intestinal lumen, reducing serum cholsterol levels. (GUMTCHOLe)
   Gums + Taurocholic acid → Guar Gum-Taurocholic Acid Complex  (extracellular)
   Evidence: PMID 18302966
   Note: guar gum binds bile acids and leads to enhanced excretion, there by the 7-alpha hydroxylase pathway is activated laeding to increased cholesterol catabolism for synthesis of more bile acids (regulates cholesterol metabolism). however the decreased serum cholesterol levels are brought about by many other cumulative effects (water unstirred action of dieatary fibres, glycemic role etc) (PMID: 18302966, Gunness P, Gidley MJ. (2010). Food & Function 1: 149-55).

7. Binding of pectins with deoxycholic acid in the intestinal lumen, reducing serum cholsterol levels. (PECDCHe)
   Deoxycholate + H+ + Pectin → Pectin-Deoxycholic Acid Complex  (extracellular)
   Evidence: PMID 18302966
   Note: pectin binds bile acids and leads to enhanced excretion, there by the 7-alpha hydroxylase pathway is activated laeding to increased cholesterol catabolism for synthesis of more bile acids (regulates cholesterol metabolism). however the decreased serum cholesterol levels are brought about by many other cumulative effects (water unstirred action of dieatary fibres, glycemic role etc) (PMID: 18302966, Gunness P, Gidley MJ. (2010). Food & Function 1: 149-55). pectin also binds more effeciently cholic acid.  one proton added to reactants for elemental balancing.

8. Binding of pectins with glycocholate in the intestinal lumen, reducing serum cholsterol levels. (PECGCHLe)
   Glycocholate + H+ + Pectin → Pectin-Glycocholate Complex  (extracellular)
   Evidence: PMID 18302966
   Note: pectin binds bile acids and leads to enhanced excretion, there by the 7-alpha hydroxylase pathway is activated laeding to increased cholesterol catabolism for synthesis of more bile acids (regulates cholesterol metabolism). however the decreased serum cholesterol levels are brought about by many other cumulative effects (water unstirred action of dieatary fibres, glycemic role etc) (PMID: 18302966, Gunness P, Gidley MJ. (2010). Food & Function 1: 149-55). pectin also binds more effeciently cholic acid. one proton added to reactants for elemental balancing.

9. Binding of pectins with taurocholate in the intestinal lumen, reducing serum cholsterol levels. (PECTCHLe)
   H+ + Pectin + Taurocholic acid → Pectin-Taurocholic Acid Complex  (extracellular)
   Evidence: PMID 18302966
   Note: pectin binds bile acids and leads to enhanced excretion, there by the 7-alpha hydroxylase pathway is activated laeding to increased cholesterol catabolism for synthesis of more bile acids (regulates cholesterol metabolism). however the decreased serum cholesterol levels are brought about by many other cumulative effects (water unstirred action of dieatary fibres, glycemic role etc) (PMID: 18302966, Gunness P, Gidley MJ. (2010). Food & Function 1: 149-55). pectin also binds more effeciently cholic acid. one proton added to reactants for elemental balancing.

10. Binding of psyllium with glycocholate in the intestinal lumen, reducing serum cholsterol levels. (PSYGCHe)
   Glycocholate + Psyllium → Psillium-Glycocholic Acid Complex  (extracellular)
   Evidence: PMID 18302966
   Note: psyllium consists of two parts- arabinoxylan, which is a hemi-cellulose and beta-sitosterol. Psyllium binds bile acids and leads to enhanced excretion, there by the 7-alpha hydroxylase pathway is activated laeding to increased cholesterol catabolism for synthesis of more bile acids (regulates cholesterol metabolism). however the decreased serum cholesterol levels are brought about by many other cumulative effects (water unstirred action of dieatary fibres, glycemic role etc) (PMID: 18302966, Gunness P, Gidley MJ. (2010). Food & Function 1: 149-55).

11. Binding of psyllium with taurocholate in the intestinal lumen, reducing serum cholsterol levels. (PSYTCHe)
   Psyllium + Taurocholic acid → Psyllium-Taurocholic Acid Complex  (extracellular)
   Evidence: PMID 18302966
   Note: psyllium consists of two parts- arabinoxylan, which is a hemi-cellulose and beta-sitosterol. Psyllium binds bile acids and leads to enhanced excretion, there by the 7-alpha hydroxylase pathway is activated laeding to increased cholesterol catabolism for synthesis of more bile acids (regulates cholesterol metabolism). however the decreased serum cholesterol levels are brought about by many other cumulative effects (water unstirred action of dieatary fibres, glycemic role etc) (PMID: 18302966, Gunness P, Gidley MJ. (2010). Food & Function 1: 149-55).

12. Binding of psyllium with taurodeoxycholate in the intestinal lumen, reducing serum cholsterol levels. (PSYTDECHe)
   Psyllium + Taurodeoxycholic Acid → Psyllium-Taurodeoxycholic Acid Complex  (extracellular)
   Evidence: PMID 18302966
   Note: psyllium consists of two parts- arabinoxylan, which is a hemi-cellulose and beta-sitosterol. Psyllium binds bile acids and leads to enhanced excretion, there by the 7-alpha hydroxylase pathway is activated laeding to increased cholesterol catabolism for synthesis of more bile acids (regulates cholesterol metabolism). however the decreased serum cholesterol levels are brought about by many other cumulative effects (water unstirred action of dieatary fibres, glycemic role etc) (PMID: 18302966, Gunness P, Gidley MJ. (2010). Food & Function 1: 149-55). Deoxycholic acid is a secondary bile salt for